Murein Biosynthesis in an organism or community that the file does not name
Subsystem of GCF_009876425.1 (pascalaldo/bigg_models_data), a genome-scale metabolic model of an organism or community that the file does not name. It holds 12 reactions and 6 genes.
The model file names no subsystems; reactions are grouped by the subsystem or pathway that their identifiers have in BiGG, VMH, KEGG or MetaCyc, so a group may be only a fragment of its pathway.

reaction | equation | compartment | EC | gene rule | PMID
N-Acetylneuraminate pyruvate-lyase | N-Acetyl-D-mannosamine + H2O + Phosphoenolpyruvate <-> N-Acetylneuraminate + Phosphate | cytosol | 2.5.1.56 | - | -
Murein D,D-carboxypeptidase (murein5p3p) (periplasm) | H2O + Two linked disacharide pentapeptide and tripeptide murein units (uncrosslinked, middle of chain) -> D-Alanine + Two linked disacharide tetrapeptide and tripeptide murein units (uncrosslinked, middle of chain) | periplasm | 3.4.16.4 | CLOINNGCF_009876425_21665 | -
Murein polymerizing transglycosylase | 2 Undecaprenyl-diphospho-N-acetylmuramoyl-(N-acetylglucosamine)-L-ala-D-glu-meso-2,6-diaminopimeloyl-D-ala-D-ala [cytosol] -> 2 H+ [cytosol] + Two linked disacharide pentapeptide murein units (uncrosslinked, middle of chain) [periplasm] + 2 Undecaprenyl diphosphate [cytosol] | several | - | CLOINNGCF_009876425_06145 or CLOINNGCF_009876425_11085 or CLOINNGCF_009876425_12600 or CLOINNGCF_009876425_13770 or CLOINNGCF_009876425_21015 or (CLOINNGCF_009876425_06145 and CLOINNGCF_009876425_11085) or (CLOINNGCF_009876425_11085 and CLOINNGCF_009876425_21015) or (CLOINNGCF_009876425_13770 and CLOINNGCF_009876425_21015) | -
Murein crosslinking transpeptidase 1A:(A2pm->D-ala) (periplasm) | Two linked disacharide pentapeptide murein units (uncrosslinked, middle of chain) -> D-Alanine + Two disacharide linked murein units, pentapeptide crosslinked tetrapeptide (A2pm->D-ala) (middle of chain) | periplasm | - | CLOINNGCF_009876425_06145 or CLOINNGCF_009876425_21015 | -
Murein D,D-carboxypeptidase (murein5px4p) (periplasm) | H2O + Two disacharide linked murein units, pentapeptide crosslinked tetrapeptide (A2pm->D-ala) (middle of chain) -> D-Alanine + Two disacharide linked murein units, tetrapeptide corsslinked tetrapeptide (A2pm->D-ala) (middle of chain) | periplasm | 3.4.16.4 | CLOINNGCF_009876425_21665 | -
Murein crosslinking transpeptidase 1B:(A2pm->A2pm) (periplasm) | Two linked disacharide pentapeptide murein units (uncrosslinked, middle of chain) -> D-Alanyl-D-alanine + Two disacharide linked murein units, pentapeptide corsslinked tripeptide (A2pm->A2pm) (middle of chain) | periplasm | - | CLOINNGCF_009876425_06145 or CLOINNGCF_009876425_21015 | -
Murein D,D-carboxypeptidase (murein5p5p) (periplasm) | H2O + Two linked disacharide pentapeptide murein units (uncrosslinked, middle of chain) -> D-Alanine + Two linked disacharide pentapeptide and tetrapeptide murein units (uncrosslinked, middle of chain) | periplasm | 3.4.16.4 | CLOINNGCF_009876425_21665 | -
Murein D,D-carboxypeptidase (murein5p4p) (periplasm) | H2O + Two linked disacharide pentapeptide and tetrapeptide murein units (uncrosslinked, middle of chain) -> D-Alanine + Two linked disacharide tetrapeptide murein units (uncrosslinked, middle of chain) | periplasm | 3.4.16.4 | CLOINNGCF_009876425_21665 | -
Murein L,D-carboxypeptidase (murein4p4p) (periplasm) | H2O + Two linked disacharide tetrapeptide murein units (uncrosslinked, middle of chain) -> D-Alanine + Two linked disacharide tetrapeptide and tripeptide murein units (uncrosslinked, middle of chain) | periplasm | 3.4.17.13 | - | -
Murein polymerizing transglycosylase 2 (three linked units) | Two linked disacharide pentapeptide murein units (uncrosslinked, middle of chain) [periplasm] + Undecaprenyl-diphospho-N-acetylmuramoyl-(N-acetylglucosamine)-L-ala-D-glu-meso-2,6-diaminopimeloyl-D-ala-D-ala [cytosol] -> H+ [cytosol] + Three linked disacharide pentapeptide murein units (uncrosslinked, middle of chain) [periplasm] + Undecaprenyl diphosphate [cytosol] | several | - | CLOINNGCF_009876425_06145 or CLOINNGCF_009876425_11085 or CLOINNGCF_009876425_13770 or CLOINNGCF_009876425_21015 or (CLOINNGCF_009876425_06145 and CLOINNGCF_009876425_11085) or (CLOINNGCF_009876425_11085 and CLOINNGCF_009876425_21015) or (CLOINNGCF_009876425_13770 and CLOINNGCF_009876425_21015) | -
Murein crosslinking transpeptidase 1A:(A2pm->D-ala) (periplasm) | Three linked disacharide pentapeptide murein units (uncrosslinked, middle of chain) -> 2 D-Alanine + Three disacharide linked murein units (pentapeptide crosslinked tetrapeptide (A2pm->D-ala) tetrapeptide corsslinked tetrapeptide (A2pm->D-ala)) (middle of chain) | periplasm | - | CLOINNGCF_009876425_06145 or CLOINNGCF_009876425_21015 | -
Murein D,D-carboxypeptidase (murein5px4px4p) (periplasm) | H2O + Three disacharide linked murein units (pentapeptide crosslinked tetrapeptide (A2pm->D-ala) tetrapeptide corsslinked tetrapeptide (A2pm->D-ala)) (middle of chain) -> D-Alanine + Three disacharide linked murein units (tetrapeptide crosslinked tetrapeptide (A2pm->D-ala) & tetrapeptide corsslinked tetrapeptide (A2pm->D-ala)) (middle of chain) | periplasm | 3.4.16.4 | CLOINNGCF_009876425_21665 | -

Genes: CLOINNGCF_009876425_06145, CLOINNGCF_009876425_21015, CLOINNGCF_009876425_21665, CLOINNGCF_009876425_11085, CLOINNGCF_009876425_12600, CLOINNGCF_009876425_13770